Glycolysis / Gluconeogenesis in Oligella urethralis DSM 7531
Subsystem of EMBL GEMs Oligella urethralis DSM 7531, a genome-scale metabolic model of Oligella urethralis DSM 7531. It holds 15 reactions and 18 genes.
The model file names no subsystems; reactions are grouped by the subsystem or pathway that their identifiers have in BiGG, VMH, KEGG or MetaCyc, so a group may be only a fragment of its pathway.

1. Alcohol dehydrogenase (ethanol, NADP) (ALCD2y), EC 1.1.1.1, 1.1.1.184, 1.1.1.2
   Ethanol + NADP+ <-> Acetaldehyde + H+ + NADPH  (cytosol)
   Genes: DYH35_RS05380 [WP_018027183_1]

2. Enolase (ENO), EC 4.2.1.11
   D-Glycerate 2-phosphate <-> H2O + Phosphoenolpyruvate  (cytosol)
   Genes: eno [WP_018026297_1]

3. Pyruvate kinase (PYK), EC 2.7.1.40
   ADP + H+ + Phosphoenolpyruvate -> ATP + Pyruvate  (cytosol)
   Genes: fabF [WP_026156825_1]

4. Pyruvate dehydrogenase (PDH), EC 2.3.1.12
   CoA + NAD+ + Pyruvate -> Acetyl-CoA + CO2 + NADH  (cytosol)
   Genes: (aceE [WP_018026603_1] and aceF [WP_018026604_1] and lpdA [WP_018026605_1]) or (aceE [WP_018026603_1] and aceF [WP_018026604_1] and lpdA [WP_018026738_1])

5. Phosphoenolpyruvate synthase (PPS), EC 2.7.9.2
   ATP + H2O + Pyruvate -> AMP + 2 H+ + Phosphoenolpyruvate + Phosphate  (cytosol)
   Genes: ppsA [WP_026156857_1]

6. Fructose-bisphosphate aldolase (FBA), EC 4.1.2.13
   D-Fructose 1,6-bisphosphate <-> Dihydroxyacetone phosphate + Glyceraldehyde 3-phosphate  (cytosol)
   Genes: fba [WP_018026440_1]

7. Triose-phosphate isomerase (TPI), EC 5.3.1.1
   Dihydroxyacetone phosphate <-> Glyceraldehyde 3-phosphate  (cytosol)
   Genes: WP_081606584.1

8. Glyceraldehyde-3-phosphate dehydrogenase (GAPD), EC 1.2.1.59
   Glyceraldehyde 3-phosphate + NAD+ + Phosphate <-> 3-Phospho-D-glyceroyl phosphate + H+ + NADH  (cytosol)
   Genes: gap [WP_018026794_1]

9. Phosphoglycerate kinase (PGK), EC 2.7.2.3
   3-Phospho-D-glycerate + ATP <-> 3-Phospho-D-glyceroyl phosphate + ADP  (cytosol)
   Genes: DYH35_RS09000 [WP_018026793_1] or WP_081606584.1

10. Fructose-bisphosphatase (FBP), EC 3.1.3.11
   D-Fructose 1,6-bisphosphate + H2O -> D-Fructose 6-phosphate + Phosphate  (cytosol)
   Genes: DYH35_RS08335 [WP_018025684_1]

11. Glucose-6-phosphate isomerase (PGI), EC 5.3.1.9
   D-Glucose 6-phosphate <-> D-Fructose 6-phosphate  (cytosol)
   Genes: pgi [WP_018025472_1]

12. Phosphoglycerate mutase (PGM), EC 5.4.2.12
   D-Glycerate 2-phosphate <-> 3-Phospho-D-glycerate  (cytosol)
   Genes: DYH35_RS08500 [WP_018025652_1] or gpmA [WP_018026889_1] or DYH35_RS10535 [WP_018027237_1]

13. Glycogen phosphorylase (GLCP)
   Glycogen + Phosphate -> D-Glucose 1-phosphate  (cytosol)

14. Glucose-1-phosphate adenylyltransferase (GLGC), EC 2.7.7.27
   ATP + D-Glucose 1-phosphate + H+ -> ADPglucose + Diphosphate  (cytosol)
   Genes: galU [WP_018025473_1]

15. Glycogen synthase (ADPGlc) (GLCS1), EC 2.4.1.21
   ADPglucose -> ADP + Glycogen + H+  (cytosol)
   Genes: DYH35_RS02915 [WP_018025852_1]

Genes: DYH35_RS05380, eno, fba, DYH35_RS08335, gap, DYH35_RS02915, galU, aceE, aceF, lpdA, pgi, DYH35_RS09000, WP_081606584.1, DYH35_RS08500, gpmA, DYH35_RS10535, ppsA, fabF